Cardiolipin Biosynthesis CL(i-13:0/14:0/16:0/19:0) (PW233065)

Organism: Homo sapiens
Category: Metabolic

Reactions among these elements
1. Dihydroxyacetone phosphate + NADH => Glycerol 3-phosphate + NAD; enzyme: Glycerol-3-phosphate dehydrogenase [NAD(+)], cytoplasmic (GPD1)
2. Isotridecanoyl-CoA + Glycerol 3-phosphate => Coenzyme A + LysoPA(i-13:0/0:0); enzyme: Glycerol-3-phosphate acyltransferase (GPAM)

Proteins
Glycerol-3-phosphate dehydrogenase [NAD(+)], cytoplasmic (GPD1, P21695); 1-Acyl-sn-glycerol-3-phosphate acyltransferase epsilon (AGPAT5, Q9NUQ2); Phosphatidate cytidylyltransferase 2 (CDS2, O95674); CDP-diacylglycerol--glycerol-3-phosphate 3-phosphatidyltransferase, mitochondrial (PGS1, Q32NB8); Phosphatidylglycerophosphatase and protein-tyrosine phosphatase 1 (PTPMT1, Q8WUK0); Cardiolipin synthase (CRLS1, Q9UJA2); Glycerol-3-phosphate acyltransferase

Genes in the diagram
GPAM

Metabolites
Coenzyme A; Cytidine monophosphate; Cytidine triphosphate; Dihydroxyacetone phosphate; Glycerol 3-phosphate; Hydrogen Ion; Isotridecanoyl-CoA; LysoPA(i-13:0/0:0); NAD; NADH; PG(16:0/16:0); Phosphate; Pyrophosphate; Tetradecanoyl-CoA ; Water

Description
Cardiolipin (CL) is an important component of the inner mitochondrial membrane where it constitutes about 20% of the total lipid composition. It is essential for the optimal function of numerous enzymes that are involved in mitochondrial energy metabolism (Wikipedia). Cardiolipin biosynthesis occurs mainly in the mitochondria, but there also exists an alternative synthesis route for CDP-diacylglycerol that takes place in the endoplasmic reticulum. This second route may supplement this pathway. All membrane-localized enzymes are coloured dark green in the image. First, dihydroxyacetone phosphate (or glycerone phosphate) from glycolysis is used by the cytosolic enzyme glycerol-3-phosphate dehydrogenase [NAD(+)] to synthesize sn-glycerol 3-phosphate. Second, the mitochondrial outer membrane enzyme glycerol-3-phosphate acyltransferase esterifies an acyl-group to the sn-1 position of sn-glycerol 3-phosphate to form 1-acyl-sn-glycerol 3-phosphate (lysophosphatidic acid or LPA). Third, the enzyme 1-acyl-sn-glycerol-3-phosphate acyltransferase converts LPA into phosphatidic acid (PA or 1,2-diacyl-sn-glycerol 3-phosphate) by esterifying an acyl-group to the sn-2 position of the glycerol backbone. PA is then transferred to the inner mitochondrial membrane to continue cardiolipin synthesis. Fourth, magnesium-dependent phosphatidate cytidylyltransferase catalyzes the conversion of PA into CDP-diacylglycerol. Fifth, CDP-diacylglycerol--glycerol-3-phosphate 3-phosphatidyltransferase synthesizes phosphatidylglycerophosphate (PGP). Sixth, phosphatidylglycerophosphatase and protein-tyrosine phosphatase dephosphorylates PGP to form phosphatidylglycerol (PG). Last, cardiolipin synthase catalyzes the synthesis of cardiolipin by transferring a phosphatidyl group from a second CDP-diacylglycerol to PG. It requires a divalent metal cation cofactor.

References
PMID 16678169, PMID 21173190, PMID 22409430, PMID 16460752